A KEGG organism pathway
Organism: Klebsiella aerogenes EA1509E (Prokaryotes > Bacteria > Enterobacteria > Klebsiella)
The steps and any description are KEGG's general ones. This genome's genes are matched to them by orthology.

## Reaction sequence 1
Step 1: D-Fructose 6-phosphate => D-Glucosamine 6-phosphate. L-Glutamine + D-Fructose 6-phosphate <=> L-Glutamate + D-Glucosamine 6-phosphate (R00768, EC 2.6.1.16). Catalysed by glutamine---fructose-6-phosphate transaminase (isomerizing): CCG32577.
Step 2: D-Glucosamine 6-phosphate <=> alpha-D-Glucosamine 1-phosphate. alpha-D-Glucosamine 1-phosphate <=> D-Glucosamine 6-phosphate (R02060, EC 5.4.2.10). Catalysed by phosphoglucosamine mutase: CCG33128, CCG28637.
Step 3: alpha-D-Glucosamine 1-phosphate => N-Acetyl-alpha-D-glucosamine 1-phosphate. Acetyl-CoA + alpha-D-Glucosamine 1-phosphate <=> CoA + N-Acetyl-alpha-D-glucosamine 1-phosphate (R05332, EC 2.3.1.157). Catalysed by bifunctional UDP-N-acetylglucosamine pyrophosphorylase / glucosamine-1-phosphate N-acetyltransferase: CCG32576.
Step 4: N-Acetyl-alpha-D-glucosamine 1-phosphate => UDP-N-acetyl-alpha-D-glucosamine. UTP + N-Acetyl-alpha-D-glucosamine 1-phosphate <=> Diphosphate + UDP-N-acetyl-alpha-D-glucosamine (R00416, EC 2.7.7.23). Catalysed by bifunctional UDP-N-acetylglucosamine pyrophosphorylase / glucosamine-1-phosphate N-acetyltransferase: CCG32576.
Step 5: UDP-N-acetyl-alpha-D-glucosamine => UDP-N-acetyl-3-(1-carboxyvinyl)-D-glucosamine. Phosphoenolpyruvate + UDP-N-acetyl-alpha-D-glucosamine <=> UDP-N-acetyl-3-(1-carboxyvinyl)-D-glucosamine + Orthophosphate (R00660, EC 2.5.1.7). Catalysed by UDP-N-acetylglucosamine 1-carboxyvinyltransferase: CCG33114.
Step 6: UDP-N-acetyl-3-(1-carboxyvinyl)-D-glucosamine => UDP-N-acetylmuramate. UDP-N-acetylmuramate + NAD+ <=> UDP-N-acetyl-3-(1-carboxyvinyl)-D-glucosamine + NADH + H+ (R03191, EC 1.3.1.98). Catalysed by UDP-N-acetylmuramate dehydrogenase: CCG32384. Alternatively: UDP-N-acetylmuramate + NADP+ <=> UDP-N-acetyl-3-(1-carboxyvinyl)-D-glucosamine + NADPH + H+ (R03192, EC 1.3.1.98). Catalysed by UDP-N-acetylmuramate dehydrogenase: CCG32384.

## Reaction sequence 2
Step 1: alpha-D-Glucose => alpha-D-Glucose 6-phosphate. ATP + alpha-D-Glucose <=> ADP + alpha-D-Glucose 6-phosphate (R01786, EC 2.7.1.2). Catalysed by glucokinase: CCG28869.
Step 2: alpha-D-Glucose 6-phosphate <=> D-Glucose 1-phosphate. D-Glucose 1-phosphate <=> alpha-D-Glucose 6-phosphate (R00959, EC 5.4.2.2). Catalysed by phosphoglucomutase: CCG31158.
Step 3: D-Glucose 1-phosphate <=> UDP-glucose. UTP + D-Glucose 1-phosphate <=> Diphosphate + UDP-glucose (R00289, EC 2.7.7.9). Catalysed by UTP--glucose-1-phosphate uridylyltransferase: CCG29171, CCG30532.

## Reaction sequence 3
Step 1: D-Fructose 6-phosphate <=> D-Mannose 6-phosphate. D-Mannose 6-phosphate <=> D-Fructose 6-phosphate (R00772, EC 5.3.1.8). Catalysed by mannose-6-phosphate isomerase: CCG30284.
Step 2: D-Mannose 6-phosphate <=> D-Mannose 1-phosphate (R01818, EC 5.4.2.8). Catalysed by phosphomannomutase: CCG29178, CCG29186.
Step 3: D-Mannose 1-phosphate <=> GDP-mannose. GTP + D-Mannose 1-phosphate <=> Diphosphate + GDP-mannose (R00885, EC 2.7.7.13). Catalysed by mannose-1-phosphate guanylyltransferase: CCG29185.

## Reaction sequence 4
Step 1: alpha-D-Galactose => alpha-D-Galactose 1-phosphate. ATP + alpha-D-Galactose <=> ADP + alpha-D-Galactose 1-phosphate (R01092, EC 2.7.1.6). Catalysed by galactokinase: CCG31112.
Step 2: alpha-D-Galactose 1-phosphate <=> UDP-alpha-D-galactose. UDP-glucose + alpha-D-Galactose 1-phosphate <=> D-Glucose 1-phosphate + UDP-alpha-D-galactose (R00955, EC 2.7.7.12). Catalysed by UDPglucose--hexose-1-phosphate uridylyltransferase: CCG31111.

## Reaction sequence 5
Step 1: UDP-glucose => UDP-glucuronate. UDP-glucose + H2O + 2 NAD+ <=> UDP-glucuronate + 2 NADH + 2 H+ (R00286, EC 1.1.1.22). Catalysed by UDPglucose 6-dehydrogenase: CCG29179.
Step 2: UDP-glucuronate <=> UDP-D-galacturonate (R01385, EC 5.1.3.6). Catalysed by UDP-glucuronate 4-epimerase: CCG29184.

## Further reactions
- 1,6-Anhydro-N-acetyl-beta-muramate => N-Acetylmuramic acid 6-phosphate. ATP + 1,6-Anhydro-N-acetyl-beta-muramate + H2O <=> ADP + N-Acetylmuramic acid 6-phosphate (R12755, EC 2.7.1.170). Catalysed by anhydro-N-acetylmuramic acid kinase: CCG30315.
- N-Acetyl-D-glucosamine => N-Acetyl-D-glucosamine 6-phosphate. ATP + N-Acetyl-D-glucosamine <=> ADP + N-Acetyl-D-glucosamine 6-phosphate (R01201, EC 2.7.1.59). Catalysed by N-acetylglucosamine kinase: CCG29756, CCG30623.
- UDP-glucose <=> UDP-alpha-D-galactose (R00291, EC 5.1.3.2). Catalysed by UDP-glucose 4-epimerase: CCG31110.
- D-Glucosamine 6-phosphate => D-Fructose 6-phosphate. D-Glucosamine 6-phosphate + H2O <=> D-Fructose 6-phosphate + Ammonia (R00765, EC 3.5.99.6). Catalysed by glucosamine-6-phosphate deaminase: CCG31172.
- UDP-N-acetyl-alpha-D-glucosamine <=> UDP-N-acetyl-D-mannosamine (R00420, EC 5.1.3.14). Catalysed by UDP-N-acetylglucosamine 2-epimerase (non-hydrolysing): CCG32440.
- Chitin => N-Acetyl-D-glucosamine. Chitin + H2O <=> N-Acetyl-D-glucosamine + Chitin (R01206, EC 3.2.1.14). Catalysed by chitinase: CCG29593.
- N-Acetyl-D-mannosamine => N-Acetyl-D-mannosamine 6-phosphate. ATP + N-Acetyl-D-mannosamine <=> ADP + N-Acetyl-D-mannosamine 6-phosphate (R02705, EC 2.7.1.60). Catalysed by N-acylmannosamine kinase: CCG33332.
- N-Acetyl-D-mannosamine 6-phosphate <=> N-Acetyl-D-glucosamine 6-phosphate. N-Acetyl-D-glucosamine 6-phosphate <=> N-Acetyl-D-mannosamine 6-phosphate (R02087, EC 5.1.3.9). Catalysed by N-acylglucosamine-6-phosphate 2-epimerase: CCG33331.
- N-Acetyl-D-glucosamine 6-phosphate => D-Glucosamine 6-phosphate. N-Acetyl-D-glucosamine 6-phosphate + H2O <=> D-Glucosamine 6-phosphate + Acetate (R02059, EC 3.5.1.25). Catalysed by N-acetylglucosamine-6-phosphate deacetylase: CCG31173.
- N-Acetyl-D-glucosamine => N-Acetyl-D-glucosamine 6-phosphate. Protein N(pi)-phospho-L-histidine + N-Acetyl-D-glucosamine <=> Protein histidine + N-Acetyl-D-glucosamine 6-phosphate (R05199, EC 2.7.1.193). Catalysed by sugar PTS system EIIA component: CCG28839; N-acetylglucosamine PTS system EIICBA or EIICB component: CCG31171.
- Chitin => Chitobiose. Chitin + H2O <=> Chitobiose + Chitin (R02334, EC 3.2.1.14). Catalysed by chitinase: CCG29593.
- Chitobiose => N-Acetyl-D-glucosamine. Chitobiose + H2O <=> 2 N-Acetyl-D-glucosamine (R00022, EC 3.2.1.52). Catalysed by beta-N-acetylhexosaminidase: CCG30636; hexosaminidase: CCG32097.
- N-Acetylmuramic acid 6-phosphate <=> N-Acetyl-D-glucosamine 6-phosphate. (R)-Lactate + N-Acetyl-D-glucosamine 6-phosphate <=> N-Acetylmuramic acid 6-phosphate + H2O (R08555, EC 4.2.1.126). Catalysed by N-acetylmuramic acid 6-phosphate etherase: CCG30243, CCG32668.
- N-Acetylmuramate => N-Acetylmuramic acid 6-phosphate. N-Acetylmuramate + Protein N(pi)-phospho-L-histidine <=> N-Acetylmuramic acid 6-phosphate + Protein histidine (R08559, EC 2.7.1.192). Catalysed by sugar PTS system EIIA component: CCG28839; N-acetylmuramic acid PTS system EIICB component: CCG32669.
- alpha-D-Glucose 6-phosphate <=> beta-D-Fructose 6-phosphate (R02740, EC 5.3.1.9). Catalysed by glucose-6-phosphate isomerase: CCG32327.
- alpha-D-Glucose 6-phosphate <=> D-Fructose 6-phosphate (R13199, EC 5.3.1.9). Catalysed by glucose-6-phosphate isomerase: CCG32327.
- D-Glucose 1-phosphate <=> ADP-glucose. ATP + D-Glucose 1-phosphate <=> Diphosphate + ADP-glucose (R00948, EC 2.7.7.27). Catalysed by glucose-1-phosphate adenylyltransferase: CCG32921.
- 1,4-beta-D-Xylan => D-Xylose. D-Xylose + 1,4-beta-D-Xylan <=> 1,4-beta-D-Xylan + H2O (R01433, EC 3.2.1.37). Catalysed by xylan 1,4-beta-xylosidase: CCG29738.
- D-Mannose => D-Mannose 6-phosphate. Protein N(pi)-phospho-L-histidine + D-Mannose <=> Protein histidine + D-Mannose 6-phosphate (R02630, EC 2.7.1.191). Catalysed by mannose PTS system EIIAB component: CCG29482; mannose PTS system EIIC component: CCG29481; mannose PTS system EIID component: CCG29480.
- D-Fructose => D-Fructose 6-phosphate. ATP + D-Fructose <=> ADP + D-Fructose 6-phosphate (R00760, EC 2.7.1.4). Catalysed by fructokinase: CCG30089, CCG30809, CCG31493, CCG32691.
- D-Glucose => alpha-D-Glucose 6-phosphate. Protein N(pi)-phospho-L-histidine + D-Glucose <=> Protein histidine + alpha-D-Glucose 6-phosphate (R02738, EC 2.7.1.199). Catalysed by sugar PTS system EIIA component: CCG28839; glucose PTS system EIICB or EIICBA component: CCG30641; maltose/glucose PTS system EIICB component: CCG30287.

## Other genes on the map
- CCG33329: N-acetylneuraminate lyase (EC 4.1.3.3) [K01639; EC 4.1.3.3]
- CCG32439: UDP-glucose dehydrogenase (EC 1.1.1.22) [K02472; EC 1.1.1.336]
- CCG32860: Polymyxin resistance protein ArnA_DH, UDP-glucuronic acid decarboxylase (EC 4.1.1.-) / Polymyxin resistance protein ArnA_FT, UDP-4-amino-4-deoxy-L-arabinose formylase (EC 2.1.2.-) [K10011; EC 2.1.2.13, 1.1.1.305]
- CCG32858: UDP-4-amino-4-deoxy-L-arabinose--oxoglutarate aminotransferase (EC 2.6.1.-) [K07806; EC 2.6.1.87]
- CCG32859: Polymyxin resistance protein ArnC, glycosyl transferase (EC 2.4.-.-) [K10012; EC 2.4.2.53]
- CCG32861: Polymyxin resistance protein PmrJ, predicted deacetylase [K13014; EC 3.5.1.-]

## Compounds on the reference map, across all species
UDP-glucose; D-Glucose; UDP-N-acetyl-alpha-D-glucosamine; UDP-alpha-D-galactose; D-Fructose 6-phosphate; D-Fructose; GDP-mannose; D-Glucose 1-phosphate; CMP-N-acetylneuraminate; N-Acetyl-D-glucosamine; D-Mannose; UDP-glucuronate; D-Xylose; UDP-D-xylose; D-Glucuronate; UDP-N-acetyl-D-galactosamine; D-Arabinose; L-Arabinose; alpha-D-Glucose; N-Acetylneuraminate; D-Mannose 6-phosphate; GDP-L-fucose; D-Glucosamine; D-Galacturonate; D-Glucosamine 6-phosphate; N-Acetyl-D-glucosamine 6-phosphate; GDP-glucose; alpha-D-Galactose 1-phosphate; Chitin; ADP-glucose; CDP-glucose; UDP-D-galacturonate; D-Mannose 1-phosphate; N-Acetyl-D-mannosamine; alpha-D-Glucose 6-phosphate; Pectin; Chitosan; UDP-L-arabinose; GDP-D-mannuronate; alpha-D-Galactose; Ferricytochrome b5; Ferrocytochrome b5; L-Fucose; UDP-N-acetylmuramate; N-Acetyl-D-galactosamine; UDP-N-acetyl-D-mannosamine; CDP-4-dehydro-6-deoxy-D-glucose; GDP-4-dehydro-6-deoxy-D-mannose; UDP-apiose; Chitobiose; CDP-abequose; UDP-L-rhamnose; GDP-L-galactose; 1,4-beta-D-Xylan; Arabinan; N-Acetylmuramate; GDP-6-deoxy-D-talose; L-Fucose 1-phosphate; GDP-6-deoxy-D-mannose; N-Glycoloyl-neuraminate; CDP-3,6-dideoxy-D-glucose; CDP-3,6-dideoxy-D-mannose; CMP-N-glycoloylneuraminate; UDP-alpha-D-galactofuranose; beta-L-Arabinose 1-phosphate; 1-Phospho-alpha-D-galacturonate; UDP-4-dehydro-6-deoxy-D-glucose; N-Acetyl-D-mannosamine 6-phosphate; CDP-4-dehydro-3,6-dideoxy-D-glucose; N-Acetyl-alpha-D-glucosamine 1-phosphate; UDP-N-acetyl-2-amino-2-deoxy-D-glucuronate; UDP-2-acetamido-4-dehydro-2,6-dideoxyglucose; UDP-2-acetamido-4-amino-2,4,6-trideoxy-alpha-D-glucose; UDP-N-acetyl-3-(1-carboxyvinyl)-D-glucosamine; D-Glucuronate 1-phosphate; D-Glucosaminide; alpha-D-Glucosamine 1-phosphate; UDP-N-acetyl-D-mannosaminouronate; N-Acetylneuraminate 9-phosphate; D-Galactosamine 6-phosphate; UDP-6-sulfoquinovose; UDP-N-acetyl-D-galactosaminuronic acid; GDP-L-gulose; UDP-L-Ara4N; UDP-L-Ara4FN; UDP-L-Ara4O; Undecaprenyl phosphate alpha-L-Ara4FN; Undecaprenyl phosphate alpha-L-Ara4N; alpha-D-Arabinopyranose 1-phosphate; N-Acetylmuramic acid 6-phosphate; GDP-D-arabinopyranose; CDP-4-dehydro-3,6-dideoxy-D-glucose epimer; CDP-ascarylose; UDP-4-keto-rhamnose; N-Acetyl-alpha-D-galactosamine 1-phosphate; UDP-L-arabinofuranose; UDP-2,3-diacetamido-2,3-dideoxy-alpha-D-glucuronate; UDP-2,3-diacetamido-2,3-dideoxy-alpha-D-mannuronate; 1,6-Anhydro-N-acetyl-beta-muramate; UDP-2-acetamido-2,6-dideoxy-beta-L-arabino-hexos-4-ulose; UDP-4-amino-4,6-dideoxy-N-acetyl-beta-L-altrosamine; UDP-2,4-bis(acetamido)-2,4,6-trideoxy-beta-L-altropyranose; 2,4-Bis(acetamido)-2,4,6-trideoxy-beta-L-altropyranose; Pseudaminic acid; CMP-pseudaminic acid; UDP-N,N'-diacetylbacillosamine; UDP-2-acetamido-3-amino-2,3-dideoxy-alpha-D-glucuronate; UDP-2-acetamido-2-deoxy-alpha-D-ribo-hex-3-uluronate; N,N'-Diacetyllegionaminate; CMP-N,N'-diacetyllegionaminate; 2,4-Diacetamido-2,4,6-trideoxy-D-mannopyranose; GDP-4-amino-4,6-dideoxy-alpha-D-mannose; GDP-4-acetamido-4,6-dideoxy-alpha-D-mannose; 3-Deoxy-D-glycero-D-galacto-non-2-ulopyranosonate; N-Acetylmuramic acid alpha-1-phosphate; 3-Deoxy-D-glycero-D-galacto-non-2-ulopyranosonate 9-phosphate; CMP-3-deoxy-D-glycero-D-galacto-non-2-ulopyranosonate; alpha-D-Galactosamine 1-phosphate; UDP-N-acetyl-alpha-D-xylosamine

This pathway is Amino sugar and nucleotide sugar metabolism - Klebsiella aerogenes EA1509E.
KEGG pathway ear00520
Class: Metabolism > Carbohydrate metabolism

## Modules complete in this genome
- UDP-Glc biosynthesis, Glc => UDP-Glc (M00549)
- UDP-Gal biosynthesis, Gal => UDP-Gal (M00554)
- UDP-GlcNAc biosynthesis, prokaryotes, Fru-6P => UDP-GlcNAc (M00909)
- UDP-MurNAc biosynthesis, Fru-6P => UDP-MurNAc (M00995)
- UDP-GlcA/GalA biosynthesis, UDP-Glc => UDP-GlcA => UDP-GalA (M00999)
- GDP-Man biosynthesis, Fru-6P => GDP-Man (M01000)

## Related pathways
- Glycolysis / Gluconeogenesis; Pentose and glucuronate interconversions; Fructose and mannose metabolism; Galactose metabolism; Ascorbate and aldarate metabolism; Starch and sucrose metabolism; Polyketide sugar unit biosynthesis; Acarbose and validamycin biosynthesis; Lipopolysaccharide biosynthesis; Peptidoglycan biosynthesis
